Automatically generated from KEGG database (eljungqvist/eciGEL): Sulfur metabolism
Organism: an organism or community that the file does not name
17 reactions and 11 genes.

reaction | equation | compartment | EC | gene rule | PMID
L-homocysteine hydrogen-sulfide-lyase (deaminating; 2-oxobutanoate-forming) | H2O + L-Homocysteine + 0.0546141 prot_AKU25851.1 → Ammonia + H+ + 2-Oxobutanoate + Hydrogen sulfide | cytosol | 4.4.1.2 | IB49_04570 | -
dimethyl sulfide:menaquinone oxidoreductase | Menaquinol + Dimethyl sulfoxide + 0.0628815 prot_AKU26736.1 → H2O + 80 H+ + Dimethyl sulfide + Menaquinone | cytosol | 1.8.5.3 | IB49_10055 | -
3-(methylthio)acryloyl-CoA hydratase | 2 H2O + 3-(Methylthio)acryloyl-CoA + 0.130971 prot_AKU27988.1 → CoA + CO2 + Acetaldehyde + Methanethiol | cytosol | 4.2.1.155 | IB49_18375 | -
R11130 | FADH2 + 3-(Methylthio)acryloyl-CoA + 8.17901 prot_AKU26652.1 → FAD + 3-(Methylthio)propanoyl-CoA | cytosol | 1.3.8.- | IB49_09525 | -
3-(methylthio)propanoate:CoA ligase (AMP-forming) (reversible) | Diphosphate + AMP + 3-(Methylthio)propanoyl-CoA + 1.7372e-05 prot_AKU27791.1 → ATP + CoA + H+ + 3-(Methylthio)propanoate | cytosol | 6.2.1.44 | IB49_16835 | -
3-(methylthio)propanoate:CoA ligase (AMP-forming) | ATP + CoA + H+ + 3-(Methylthio)propanoate + 24.7133 prot_AKU27791.1 → Diphosphate + AMP + 3-(Methylthio)propanoyl-CoA | cytosol | 6.2.1.44 | IB49_16835 | -
3'-phospho-5'-adenylyl sulfate 3'-phosphohydrolase | H2O + 3'-Phosphoadenylyl sulfate + 3.22483 prot_AKU26043.1 → Orthophosphate + Adenylyl sulfate | cytosol | 3.1.3.7 | IB49_05620 | -
hydrogen-sulfide:NADP+ oxidoreductase | 3 NADPH + 3 H+ + Sulfite + 5.3611 prot_AKU27872.1 → 3 H2O + 3 NADP+ + Hydrogen sulfide | cytosol | 1.8.1.2 | IB49_17440 | -
hydrogen-sulfide:NADP+ oxidoreductase | 3 NADPH + 3 H+ + Sulfite + 10.9108 prot_AKU27871.1 → 3 H2O + 3 NADP+ + Hydrogen sulfide | cytosol | 1.8.1.2 | IB49_17435 | -
adenosine 3',5'-bisphosphate,sulfite:oxidized-thioredoxin oxidoreductase (3'-phosphoadenosine-5'-phosphosulfate -forming) | 3'-Phosphoadenylyl sulfate + Thioredoxin + 0.0942164 prot_AKU27121.1 → Adenosine 3',5'-bisphosphate + Sulfite + Thioredoxin disulfide | cytosol | 1.8.4.8 | IB49_12610 | -
adenosine 3',5'-bisphosphate,sulfite:oxidized-thioredoxin oxidoreductase (3'-phosphoadenosine-5'-phosphosulfate -forming) (reversible) | Adenosine 3',5'-bisphosphate + Sulfite + Thioredoxin disulfide + 0.0156705 prot_AKU27121.1 → 3'-Phosphoadenylyl sulfate + Thioredoxin | cytosol | 1.8.4.8 | IB49_12610 | -
methanesulfonate,FMNH2:oxygen oxidoreductase (reversible) | H2O + FMN + Formaldehyde + Sulfite + 0.00765049 prot_AKU26472.1 → Oxygen + Reduced FMN + Methanesulfonic acid | cytosol | 1.14.14.5, 1.14.14.34 | IB49_08440 | -
R10203 | 2 Oxygen + 2 Reduced FMN + Dimethyl sulfone + 2.01256e-06 prot_AKU26472.1 → 2 H2O + 2 FMN + Formaldehyde + 3 H+ + Methanesulfonic acid | cytosol | 1.14.14.35 | IB49_08440 | -
(reversible) | 2 H2O + 2 FMN + Formaldehyde + 3 H+ + Methanesulfonic acid + 0.941325 prot_AKU26472.1 → 2 Oxygen + 2 Reduced FMN + Dimethyl sulfone | cytosol | 1.14.14.35 | IB49_08440 | -
methanesulfonate,FMNH2:oxygen oxidoreductase | Oxygen + Reduced FMN + Methanesulfonic acid + 0.463634 prot_AKU26472.1 → H2O + FMN + Formaldehyde + Sulfite | cytosol | 1.14.14.5, 1.14.14.34 | IB49_08440 | -
methanesulfonate,FMNH2:oxygen oxidoreductase (reversible) | H2O + FMN + Formaldehyde + Sulfite + 3.29233 prot_AKU26469.1 → Oxygen + Reduced FMN + Methanesulfonic acid | cytosol | 1.14.14.5, 1.14.14.34 | IB49_08425 | -
methanesulfonate,FMNH2:oxygen oxidoreductase | Oxygen + Reduced FMN + Methanesulfonic acid + 0.410781 prot_AKU26469.1 → H2O + FMN + Formaldehyde + Sulfite | cytosol | 1.14.14.5, 1.14.14.34 | IB49_08425 | -

Genes: IB49_05620, IB49_17440, IB49_17435, IB49_04570, IB49_12610, IB49_10055, IB49_08440, IB49_08425, IB49_16835, IB49_18375, IB49_09525